Lactobacillus brevis strain BSO 310 (Tjmoutinho/Lactobacillus): Reactions with no subsystem (part 2 of 2)
Organism: Levilactobacillus brevis
296 reactions and 223 genes.

reaction | equation | compartment | EC | gene rule | PMID
beta-glucosidase | H2O + beta-Methylglucoside ⇌ D-Glucose + Methanol | cytosol | 3.2.1.21 | 1580__SBML_DOTZSBML_DOT__peg_._1466 or 1580__SBML_DOTZSBML_DOT__peg_._1620 | -
Gal-beta1->3GalNAc-beta1->4Gal-beta1->4Glc-beta1->1'Cer galactohydrolase | H2O + GA1 ⇌ Galactose + GA2 | cytosol | 3.2.1.23 | 1580__SBML_DOTZSBML_DOT__peg_._1468 | -
rxn06752 | H2O + GM2 ⇌ Neu5Ac + GA2 | cytosol | 3.2.1.18 | 1580__SBML_DOTZSBML_DOT__peg_._1466 or 1580__SBML_DOTZSBML_DOT__peg_._1620 | -
rxn06394 | Neu5Ac + LacCer ⇌ H2O + GM3 | cytosol | 3.2.1.18 | 1580__SBML_DOTZSBML_DOT__peg_._1466 or 1580__SBML_DOTZSBML_DOT__peg_._1620 | -
rxn03467 | H2O + GT1b ⇌ Neu5Ac + GD1b | cytosol | 3.2.1.18 | 1580__SBML_DOTZSBML_DOT__peg_._1466 or 1580__SBML_DOTZSBML_DOT__peg_._1620 | -
rxn06760 | Neu5Ac + GM1 ⇌ H2O + GD1a | cytosol | 3.2.1.18 | 1580__SBML_DOTZSBML_DOT__peg_._1466 or 1580__SBML_DOTZSBML_DOT__peg_._1620 | -
rxn03185 | CMP-N-acetylneuraminate + GD1a ⇌ CMP + H+ + GT1b | cytosol | 2.4.99.8 | 1580__SBML_DOTZSBML_DOT__peg_._1878 | -
rxn06759 | CMP-N-acetylneuraminate + GM1 ⇌ CMP + H+ + GD1b | cytosol | 2.4.99.8 | 1580__SBML_DOTZSBML_DOT__peg_._1878 | -
ATP:nucleoside-phosphate phosphotransferase | ATP + Nucleoside phosphate ⇌ ADP + NDP | cytosol | 2.7.4.4 | 1580__SBML_DOTZSBML_DOT__peg_._1546 | -
diacylglycerol kinase (n-C14:1) | ATP + 1,2-Diacyl-sn-glycerol ditetradec-7-enoyl ⇌ ADP + 1,2-ditetradec-7-enoyl-sn-glycerol 3-phosphate | cytosol | 2.7.1.107 | 1580__SBML_DOTZSBML_DOT__peg_._2423 | -
CDP-diacylglycerol synthetase (n-C14:1) | CTP + 1,2-ditetradec-7-enoyl-sn-glycerol 3-phosphate ⇌ PPi + H+ + CDP-1,2-ditetradec-7-enoylglycerol | cytosol | 2.7.7.41 | 1580__SBML_DOTZSBML_DOT__peg_._1698 | -
NADH dehydrogenase (menaquinone-8 & 0 protons) | NADH + H+ + Menaquinone 8 → NAD + Menaquinol 8 | cytosol | 1.6.5.3 | 1580__SBML_DOTZSBML_DOT__peg_._2497 | -
quinone reductase | NADH + H+ + 2-Demethylmenaquinone 8 → NAD + 2-Demethylmenaquinol 8 | cytosol | 1.6.5.2, 1.6.5.3 | 1580__SBML_DOTZSBML_DOT__peg_._2497 | -
ATP:sedoheptulose 1-phosphotransferase | ATP + Volemulose ⇌ ADP + Sedoheptulose 1-phosphate | cytosol | 2.7.1.3 | 1580__SBML_DOTZSBML_DOT__peg_._2187 | -
reduced-riboflavin:NAD+ oxidoreductase | NADH + 2 H+ + Riboflavin ⇌ NAD + Reduced riboflavin | cytosol | 1.5.1.30, 1.5.1.41 | 1580__SBML_DOTZSBML_DOT__peg_._1881 | -
2-Acetolactate carboxy-lyase | H+ + ALCTT → CO2 + ACTN | cytosol | 4.1.1.5 | 1580__SBML_DOTZSBML_DOT__peg_._1318 | -
NAD kinase (dTTP) | NAD + TTP ⇌ NADP + H+ + dTDP | cytosol | 2.7.1.23 | 1580__SBML_DOTZSBML_DOT__peg_._464 | -
methionyl aminopeptidase | H2O + gly-pro-L → Glycine + L-Proline | cytosol | - | (1580__SBML_DOTZSBML_DOT__peg_._1093 or 1580__SBML_DOTZSBML_DOT__peg_._335) or 1580__SBML_DOTZSBML_DOT__peg_._1885 | -
lactate oxidation | L-Lactate + Ubiquinone-8 → Pyruvate + Ubiquinol-8 | cytosol | 1.1.2.3 | 1580__SBML_DOTZSBML_DOT__peg_._1285 or 1580__SBML_DOTZSBML_DOT__peg_._1633 | -
2-Acetolactate pyruvate-lyase (carboxylating) | TPP + ALCTT ⇌ Pyruvate + 2-Hydroxyethyl-ThPP | cytosol | 2.2.1.6 | 1580__SBML_DOTZSBML_DOT__peg_._1319 | -
isopentadecanoyl-Diacylglycerol kinase | ATP + 1,2-Diisopentadecanoyl-sn-glycerol ⇌ ADP + 1,2-diisopentadecanoyl-sn-glycerol 3-phosphate | cytosol | 2.7.1.107 | 1580__SBML_DOTZSBML_DOT__peg_._2423 | -
isopentadecanoyl-phosphatidate cytidylyltransferase | CTP + 1,2-diisopentadecanoyl-sn-glycerol 3-phosphate ⇌ PPi + H+ + CDP-1,2-diisopentadecanoylglycerol | cytosol | 2.7.7.41 | 1580__SBML_DOTZSBML_DOT__peg_._1698 | -
Biuret amidohydrolase | H2O + H+ + Biuret ⇌ CO2 + NH3 + Urea | cytosol | 3.5.1.84 | 1580__SBML_DOTZSBML_DOT__peg_._1110 or 1580__SBML_DOTZSBML_DOT__peg_._1628 | -
diacylglycerol kinase (n-C18:1) | ATP + 1,2-Diacyl-sn-glycerol dioctadec-11-enoyl ⇌ ADP + 1,2-dioctadec-11-enoyl-sn-glycerol 3-phosphate | cytosol | 2.7.1.107 | 1580__SBML_DOTZSBML_DOT__peg_._2423 | -
CDP-diacylglycerol synthetase (n-C18:1) | CTP + 1,2-dioctadec-11-enoyl-sn-glycerol 3-phosphate ⇌ PPi + H+ + CDP-1,2-dioctadec-11-enoylglycerol | cytosol | 2.7.7.41 | 1580__SBML_DOTZSBML_DOT__peg_._1698 | -
diacylglycerol kinase (n-C16:0) | ATP + 1,2-Diacyl-sn-glycerol dihexadecanoyl ⇌ ADP + 1,2-dihexadecanoyl-sn-glycerol 3-phosphate | cytosol | 2.7.1.107 | 1580__SBML_DOTZSBML_DOT__peg_._2423 | -
CDP-diacylglycerol synthetase (n-C16:0) | CTP + 1,2-dihexadecanoyl-sn-glycerol 3-phosphate ⇌ PPi + H+ + CDP-1,2-dihexadecanoylglycerol | cytosol | 2.7.7.41 | 1580__SBML_DOTZSBML_DOT__peg_._1698 | -
14-methyl-trans-pentadec-2-enoyl-ACP:NAD+ oxidoreductase (A-specific) | NADH + H+ + 14-methyl-trans-pentadec-2-enoyl-ACP → NAD + 14-methyl-pentadecanoyl-ACP | cytosol | 1.3.1.0 | 1580__SBML_DOTZSBML_DOT__peg_._1219 | -
Undecaprenyl-diphospho-N-acetylmuramoyl-(N-acetylglucosamine)- | ATP + NH3 + Undecaprenyl-diphospho-N-acetylmuramoyl-(N-acetylglucosamine)-L-alanyl-D-glutamyl-L-lysyl-D-alanyl-D-alanine → ADP + Phosphate + H+ + Undecaprenyl-diphospho-N-acetylmuramoyl-(N-acetylglucosamine)-L-alanyl-D-glutaminyl-L-lysyl-D-alanyl-D-alanine | cytosol | 6.3.1.2 | 1580__SBML_DOTZSBML_DOT__peg_._1445 | -
10-methyl-trans-undec-2-enoyl-ACP:NAD+ oxidoreductase (A-specific) | NADH + H+ + 10-methyl-trans-undec-2-enoyl-ACP → NAD + 10-methyl-undecanoyl-ACP | cytosol | 1.3.1.0 | 1580__SBML_DOTZSBML_DOT__peg_._1219 | -
10-methyl-undecanoyl-ACP:malonyl-[acyl-carrier-protein] C-acyltransferase (decarboxylating) | Malonyl-acyl-carrierprotein- + 10-methyl-undecanoyl-ACP → CO2 + ACP + 12-methyl-3-oxo-tridecanoyl-ACP | cytosol | 2.3.1.0 | 1580__SBML_DOTZSBML_DOT__peg_._1209 and 1580__SBML_DOTZSBML_DOT__peg_._1213 | -
6-methyl-trans-hept-2-enoyl-ACP:NAD+ oxidoreductase (A-specific) | NADH + H+ + 6-methyl-trans-hept-2-enoyl-ACP → NAD + 6-methyl-heptanoyl-ACP | cytosol | 1.3.1.0 | 1580__SBML_DOTZSBML_DOT__peg_._1219 | -
6-methyl-heptanoyl-ACP:malonyl-[acyl-carrier-protein] C-acyltransferase (decarboxylating) | Malonyl-acyl-carrierprotein- + 6-methyl-heptanoyl-ACP → CO2 + ACP + 8-methyl-3-oxo-nonanoyl-ACP | cytosol | 2.3.1.0 | 1580__SBML_DOTZSBML_DOT__peg_._1209 and 1580__SBML_DOTZSBML_DOT__peg_._1213 | -
guanylate kinase (GMP:dATP) | H+ + dATP + GMP ⇌ GDP + dADP | cytosol | - | 1580__SBML_DOTZSBML_DOT__peg_._1546 | -
rxn03282 | NAD + 5beta-Cholestane-3alpha,7alpha,26-triol ⇌ NADH + H+ + 3alpha,7alpha-Dihydroxy-5beta-cholestan-26-al | cytosol | 1.1.1.1 | 1580__SBML_DOTZSBML_DOT__peg_._2153 or 1580__SBML_DOTZSBML_DOT__peg_._2154 or 1580__SBML_DOTZSBML_DOT__peg_._2630 or 1580__SBML_DOTZSBML_DOT__peg_._2736 or 1580__SBML_DOTZSBML_DOT__peg_._74 | -
Isomaltose 6-alpha-D-glucanohydrolase | H2O + Brachiose → 2 D-Glucose | cytosol | 3.2.1.10 | 1580__SBML_DOTZSBML_DOT__peg_._1933 | -
RNA transcription | → RNA transcription | cytosol | - | 1580__SBML_DOTZSBML_DOT__peg_._1158 and 1580__SBML_DOTZSBML_DOT__peg_._1190 and 1580__SBML_DOTZSBML_DOT__peg_._1191 and 1580__SBML_DOTZSBML_DOT__peg_._1529 and 1580__SBML_DOTZSBML_DOT__peg_._1704 and 1580__SBML_DOTZSBML_DOT__peg_._220 and 1580__SBML_DOTZSBML_DOT__peg_._221 and 1580__SBML_DOTZSBML_DOT__peg_._2429 and 1580__SBML_DOTZSBML_DOT__peg_._253 | -
N-Methylhexanamide amidohydrolase | H2O + N-Methylhexanamide ⇌ Methanamine + Hexanoate | cytosol | 3.5.1.39 | 1580__SBML_DOTZSBML_DOT__peg_._124 or 1580__SBML_DOTZSBML_DOT__peg_._2469 | -
alpha-D-Hexose 1-phosphate 1,6-phosphomutase | alpha-D-Hexose 1-phosphate ⇌ alpha-D-Hexose 6-phosphate | cytosol | 5.4.2.2 | 1580__SBML_DOTZSBML_DOT__peg_._2090 or 1580__SBML_DOTZSBML_DOT__peg_._339 | -
aldehyde dehydrogenase (aminoacetaldehyde, NAD) | H2O + NAD + Aminoacetaldehyde → NADH + Glycine + 2 H+ | cytosol | - | 1580__SBML_DOTZSBML_DOT__peg_._1848 | -
aminopeptidase | H2O + Ala-Leu → L-Alanine + L-Leucine | cytosol | 3.4.13.18 | (1580__SBML_DOTZSBML_DOT__peg_._1093 or 1580__SBML_DOTZSBML_DOT__peg_._335) or 1580__SBML_DOTZSBML_DOT__peg_._1885 | -
isotetradecanoyl-lipoteichoic acid synthesis (n=24), linked, unsubstituted | 24 CDPglycerol + Diglucosyl-1,2 diisotetradecanoylglycerol ⇌ 24 CMP + 24 H+ + Isotetradecanoyllipoteichoic acid (n=24), linked, unsubstituted | cytosol | 2.7.8.12 | 1580__SBML_DOTZSBML_DOT__peg_._2414 or 1580__SBML_DOTZSBML_DOT__peg_._917 | -
isotetradecanoyl-lipoteichoic acid synthesis (n=24), unlinked, D-alanine substituted | 24 ATP + 24 D-Alanine + Isotetradecanoyllipoteichoic acid (n=24), linked, unsubstituted → 24 PPi + 24 AMP + 48 H+ + Isotetradecanoyllipoteichoic acid (n=24), linked, D-alanine substituted | cytosol | - | 1580__SBML_DOTZSBML_DOT__peg_._2637 | -
isotetradecanoyl-lipoteichoic acid synthesis (n=24), linked, glucose substituted | 24 UDP-glucose + Isotetradecanoyllipoteichoic acid (n=24), linked, unsubstituted ⇌ 24 UDP + Isotetradecanoyllipoteichoic acid (n=24), linked, glucose substituted | cytosol | 2.4.1.52 | 1580__SBML_DOTZSBML_DOT__peg_._467 or 1580__SBML_DOTZSBML_DOT__peg_._468 or 1580__SBML_DOTZSBML_DOT__peg_._470 or 1580__SBML_DOTZSBML_DOT__peg_._471 | -
3',5'-Cyclic-nucleotide 5'-nucleotidohydrolase | H2O + 3',5'-Cyclic nucleotide ⇌ Nucleoside 5'-phosphate | cytosol | 3.1.4.17 | 1580__SBML_DOTZSBML_DOT__peg_._417 | -
Secondary_alcohol:NAD+ oxidoreductase | NAD + Secondary alcohol ⇌ NADH + H+ + Ketone | cytosol | 1.1.1.1 | 1580__SBML_DOTZSBML_DOT__peg_._2153 or 1580__SBML_DOTZSBML_DOT__peg_._2154 or 1580__SBML_DOTZSBML_DOT__peg_._2630 or 1580__SBML_DOTZSBML_DOT__peg_._2736 or 1580__SBML_DOTZSBML_DOT__peg_._74 | -
Protein biosynthesis | → Protein biosynthesis | cytosol | - | (1580__SBML_DOTZSBML_DOT__peg_._1380 or 1580__SBML_DOTZSBML_DOT__peg_._849) and (1580__SBML_DOTZSBML_DOT__peg_._2335 or 1580__SBML_DOTZSBML_DOT__peg_._632) and 1580__SBML_DOTZSBML_DOT__peg_._103 and 1580__SBML_DOTZSBML_DOT__peg_._1087 and 1580__SBML_DOTZSBML_DOT__peg_._109 and 1580__SBML_DOTZSBML_DOT__peg_._1157 and 1580__SBML_DOTZSBML_DOT__peg_._1159 and 1580__SBML_DOTZSBML_DOT__peg_._1160 and 1580__SBML_DOTZSBML_DOT__peg_._1161 and 1580__SBML_DOTZSBML_DOT__peg_._1165 and 1580__SBML_DOTZSBML_DOT__peg_._1166 and 1580__SBML_DOTZSBML_DOT__peg_._1167 and 1580__SBML_DOTZSBML_DOT__peg_._1168 and 1580__SBML_DOTZSBML_DOT__peg_._1169 and 1580__SBML_DOTZSBML_DOT__peg_._1170 and 1580__SBML_DOTZSBML_DOT__peg_._1171 and 1580__SBML_DOTZSBML_DOT__peg_._1172 and 1580__SBML_DOTZSBML_DOT__peg_._1173 and 1580__SBML_DOTZSBML_DOT__peg_._1174 and 1580__SBML_DOTZSBML_DOT__peg_._1175 and 1580__SBML_DOTZSBML_DOT__peg_._1176 and 1580__SBML_DOTZSBML_DOT__peg_._1177 and 1580__SBML_DOTZSBML_DOT__peg_._1178 and 1580__SBML_DOTZSBML_DOT__peg_._1179 and 1580__SBML_DOTZSBML_DOT__peg_._1180 and 1580__SBML_DOTZSBML_DOT__peg_._1181 and 1580__SBML_DOTZSBML_DOT__peg_._1182 and 1580__SBML_DOTZSBML_DOT__peg_._1183 and 1580__SBML_DOTZSBML_DOT__peg_._1184 and 1580__SBML_DOTZSBML_DOT__peg_._1187 and 1580__SBML_DOTZSBML_DOT__peg_._1188 and 1580__SBML_DOTZSBML_DOT__peg_._1201 and 1580__SBML_DOTZSBML_DOT__peg_._1205 and 1580__SBML_DOTZSBML_DOT__peg_._1239 and 1580__SBML_DOTZSBML_DOT__peg_._1271 and 1580__SBML_DOTZSBML_DOT__peg_._1273 and 1580__SBML_DOTZSBML_DOT__peg_._1274 and 1580__SBML_DOTZSBML_DOT__peg_._1278 and 1580__SBML_DOTZSBML_DOT__peg_._1315 and 1580__SBML_DOTZSBML_DOT__peg_._1371 and 1580__SBML_DOTZSBML_DOT__peg_._139 and 1580__SBML_DOTZSBML_DOT__peg_._1401 and 1580__SBML_DOTZSBML_DOT__peg_._1408 and 1580__SBML_DOTZSBML_DOT__peg_._1425 and 1580__SBML_DOTZSBML_DOT__peg_._1426 and 1580__SBML_DOTZSBML_DOT__peg_._1435 and 1580__SBML_DOTZSBML_DOT__peg_._1535 and 1580__SBML_DOTZSBML_DOT__peg_._1542 and 1580__SBML_DOTZSBML_DOT__peg_._1648 and 1580__SBML_DOTZSBML_DOT__peg_._1649 and 1580__SBML_DOTZSBML_DOT__peg_._1692 and 1580__SBML_DOTZSBML_DOT__peg_._1734 and 1580__SBML_DOTZSBML_DOT__peg_._1742 and 1580__SBML_DOTZSBML_DOT__peg_._1743 and 1580__SBML_DOTZSBML_DOT__peg_._1886 and 1580__SBML_DOTZSBML_DOT__peg_._1888 and 1580__SBML_DOTZSBML_DOT__peg_._2017 and 1580__SBML_DOTZSBML_DOT__peg_._2149 and 1580__SBML_DOTZSBML_DOT__peg_._231 and 1580__SBML_DOTZSBML_DOT__peg_._2385 and 1580__SBML_DOTZSBML_DOT__peg_._240 and 1580__SBML_DOTZSBML_DOT__peg_._2408 and 1580__SBML_DOTZSBML_DOT__peg_._2409 and 1580__SBML_DOTZSBML_DOT__peg_._2417 and 1580__SBML_DOTZSBML_DOT__peg_._242 and 1580__SBML_DOTZSBML_DOT__peg_._2426 and 1580__SBML_DOTZSBML_DOT__peg_._2427 and 1580__SBML_DOTZSBML_DOT__peg_._252 and 1580__SBML_DOTZSBML_DOT__peg_._494 and 1580__SBML_DOTZSBML_DOT__peg_._570 and 1580__SBML_DOTZSBML_DOT__peg_._571 and 1580__SBML_DOTZSBML_DOT__peg_._572 and 1580__SBML_DOTZSBML_DOT__peg_._839 and 1580__SBML_DOTZSBML_DOT__peg_._840 and 1580__SBML_DOTZSBML_DOT__peg_._848 | -
aldehyde dehydrogenase (glyoxylate, NAD) | H2O + NAD + Glyoxalate ⇌ NADH + 2 H+ + Oxalate | cytosol | - | 1580__SBML_DOTZSBML_DOT__peg_._1848 | -
isohexadecanoyl-Diacylglycerol kinase | ATP + 1,2-Diisohexadecanoyl-sn-glycerol ⇌ ADP + 1,2-diisohexadecanoyl-sn-glycerol 3-phosphate | cytosol | 2.7.1.107 | 1580__SBML_DOTZSBML_DOT__peg_._2423 | -
isohexadecanoyl-phosphatidate cytidylyltransferase | CTP + 1,2-diisohexadecanoyl-sn-glycerol 3-phosphate ⇌ PPi + H+ + CDP-1,2-diisohexadecanoylglycerol | cytosol | 2.7.7.41 | 1580__SBML_DOTZSBML_DOT__peg_._1698 | -
Maltodextrin glucosidase (dextrin) | 5 H2O + Dextrin → 6 D-Glucose | cytosol | - | 1580__SBML_DOTZSBML_DOT__peg_._1933 | -
UDPglucosamine 4-epimerase | UDP-glucosamine ⇌ UDP-galactosamine | cytosol | 5.1.3.16 | 1580__SBML_DOTZSBML_DOT__peg_._314 | -
Arbutin 6-phosphate glucohydrolase | H2O + Arbutin-6P ⇌ D-glucose-6-phosphate + Quinol | cytosol | 3.2.1.86 | 1580__SBML_DOTZSBML_DOT__peg_._1348 | -
trehalose 6-phosphate:phosphate b-D-glucosyltransferase | Phosphate + Trehalose 6-phosphate ⇌ D-glucose-6-phosphate + beta-D-Glucose 1-phosphate | cytosol | 2.4.1.216 | 1580__SBML_DOTZSBML_DOT__peg_._2089 | -
6-phospho-beta-glucosidase | H2O + Salicin-6P → D-glucose-6-phosphate + Saligenin | cytosol | - | 1580__SBML_DOTZSBML_DOT__peg_._1348 | -
ATP:erythritol 4-phosphotransferase | ATP + Phycite ⇌ ADP + D-Erythritol 4-phosphate | cytosol | 2.7.1.27 | 1580__SBML_DOTZSBML_DOT__peg_._1463 or 1580__SBML_DOTZSBML_DOT__peg_._1602 | -
3-Oxooctodecanoyl-ACP:malonyl-[acyl-carrier-protein] C-acyltransferase (decarboxylating) | hexadecanoyl-acp + Malonyl-acyl-carrierprotein- → CO2 + ACP + 3-Oxooctodecanoyl-ACP | cytosol | 2.3.1.0 | 1580__SBML_DOTZSBML_DOT__peg_._1209 and 1580__SBML_DOTZSBML_DOT__peg_._1213 | -
rxn04132 | H2O + 5-Hydroxyisourate → CO2 + H+ + (R)-Allantoin | cytosol | - | - | -
L-Lactate dehydrogenase (menaquinone) | L-Lactate + Menaquinone 8 → Pyruvate + Menaquinol 8 | cytosol | 1.1.2.3 | 1580__SBML_DOTZSBML_DOT__peg_._1285 or 1580__SBML_DOTZSBML_DOT__peg_._1633 | -
ATP:viomycin O-phosphotransferase | ATP + Viomycin ⇌ ADP + H+ + O-Phosphoviomycin | cytosol | 2.7.1.103 | 1580__SBML_DOTZSBML_DOT__peg_._2423 | -
anteisopentadecanoyl-Diacylglycerol kinase | ATP + 1,2-Dianteisopentadecanoyl-sn-glycerol ⇌ ADP + 1,2-dianteisopentadecanoyl-sn-glycerol 3-phosphate | cytosol | 2.7.1.107 | 1580__SBML_DOTZSBML_DOT__peg_._2423 | -
anteisopentadecanoyl-phosphatidate cytidylyltransferase | CTP + 1,2-dianteisopentadecanoyl-sn-glycerol 3-phosphate ⇌ PPi + H+ + CDP-1,2-dianteisopentadecanoylglycerol | cytosol | 2.7.7.41 | 1580__SBML_DOTZSBML_DOT__peg_._1698 | -
Se-Adenosylselenohomocysteine hydrolase | H2O + Se-Adenosylselenohomocysteine ⇌ Adenosine + Selenohomocysteine | cytosol | 3.3.1.1 | 1580__SBML_DOTZSBML_DOT__peg_._1223 | -
anteisopentadecanoyl-lipoteichoic acid synthesis (n=24), linked, unsubstituted | 24 CDPglycerol + Diglucosyl-1,2 dianteisopentadecanoylglycerol ⇌ 24 CMP + 24 H+ + Anteisopentadecanoyllipoteichoic acid (n=24), linked, unsubstituted | cytosol | 2.7.8.12 | 1580__SBML_DOTZSBML_DOT__peg_._2414 or 1580__SBML_DOTZSBML_DOT__peg_._917 | -
anteisopentadecanoyl-lipoteichoic acid synthesis (n=24), linked, glucose substituted | 24 UDP-glucose + Anteisopentadecanoyllipoteichoic acid (n=24), linked, unsubstituted ⇌ 24 UDP + Anteisopentadecanoyllipoteichoic acid (n=24), linked, glucose substituted | cytosol | 2.4.1.52 | 1580__SBML_DOTZSBML_DOT__peg_._467 or 1580__SBML_DOTZSBML_DOT__peg_._468 or 1580__SBML_DOTZSBML_DOT__peg_._470 or 1580__SBML_DOTZSBML_DOT__peg_._471 | -
anteisopentadecanoyl-lipoteichoic acid synthesis (n=24), unlinked, D-alanine substituted | 24 ATP + 24 D-Alanine + Anteisopentadecanoyllipoteichoic acid (n=24), linked, unsubstituted → 24 PPi + 24 AMP + 47 H+ + Anteisopentadecanoyllipoteichoic acid (n=24), linked, D-alanine substituted | cytosol | - | 1580__SBML_DOTZSBML_DOT__peg_._2637 | -
ATP:protein-L-histidine N(pi)-phosphotransferase | ATP + Protein histidine ⇌ ADP + H+ + Protein N-pros-phosphohistidine | cytosol | 2.7.13.1 | 1580__SBML_DOTZSBML_DOT__peg_._1135 or 1580__SBML_DOTZSBML_DOT__peg_._64 | -
rxn06750 | CMP-N-acetylneuraminate + GM2 ⇌ CMP + H+ + GD2 | cytosol | 2.4.99.8 | 1580__SBML_DOTZSBML_DOT__peg_._1878 | -
PPTT | Isopentenyldiphosphate + pendp → PPi + H+ + all-trans-Hexaprenyl diphosphate | cytosol | 2.5.1.-, 2.5.1.33 | 1580__SBML_DOTZSBML_DOT__peg_._579 | -
trans-hexaprenyltranstransferase | Isopentenyldiphosphate + all-trans-Hexaprenyl diphosphate → PPi + H+ + all-trans-Heptaprenyl diphosphate | cytosol | 2.5.1.-, 2.5.1.30 | 1580__SBML_DOTZSBML_DOT__peg_._579 | -
rxn12008 | Isopentenyldiphosphate + all-trans-Heptaprenyl diphosphate → PPi + H+ + Farnesylfarnesylgeraniol | cytosol | 2.5.1.- | - | -
4-methyl-trans-pent-2-enoyl-ACP:NAD+ oxidoreductase (A-specific) | NADH + H+ + 4-methyl-trans-pent-2-enoyl-ACP → NAD + 4-methyl-pentanoyl-ACP | cytosol | 1.3.1.0 | 1580__SBML_DOTZSBML_DOT__peg_._1219 | -
4-methyl-pentanoyl-ACP:malonyl-[acyl-carrier-protein] C-acyltransferase (decarboxylating) | Malonyl-acyl-carrierprotein- + 4-methyl-pentanoyl-ACP → CO2 + ACP + 6-methyl-3-oxo-heptanoyl-ACP | cytosol | 2.3.1.0 | 1580__SBML_DOTZSBML_DOT__peg_._1209 and 1580__SBML_DOTZSBML_DOT__peg_._1213 | -
12-methyl-trans-tridec-2-enoyl-ACP:NAD+ oxidoreductase (A-specific) | NADH + H+ + 12-methyl-trans-tridec-2-enoyl-ACP → NAD + 12-methyl-tridecanoyl-ACP | cytosol | 1.3.1.0 | 1580__SBML_DOTZSBML_DOT__peg_._1219 | -
12-methyl-tridecanoyl-ACP:malonyl-[acyl-carrier-protein] C-acyltransferase (decarboxylating) | Malonyl-acyl-carrierprotein- + 12-methyl-tridecanoyl-ACP → CO2 + ACP + 14-methyl-3-oxo-pentadecanoyl-ACP | cytosol | 2.3.1.0 | 1580__SBML_DOTZSBML_DOT__peg_._1209 and 1580__SBML_DOTZSBML_DOT__peg_._1213 | -
[Protein]-L-serine epimerase | Protein serine ⇌ [Protein]-D-serine | cytosol | 5.1.1.16 | 1580__SBML_DOTZSBML_DOT__peg_._148 | -
ADP:D-ribose-5-phosphate adenylyltransferase | ADP + ribose-5-phosphate ⇌ Phosphate + ADPribose | cytosol | 2.7.7.35 | 1580__SBML_DOTZSBML_DOT__peg_._721 | -
isopentadecanoyl-lipoteichoic acid synthesis (n=24), linked, unsubstituted | 24 CDPglycerol + Diglucosyl-1,2 diisopentadecanoylglycerol ⇌ 24 CMP + 24 H+ + Isopentadecanoyllipoteichoic acid (n=24), linked, unsubstituted | cytosol | 2.7.8.12 | 1580__SBML_DOTZSBML_DOT__peg_._2414 or 1580__SBML_DOTZSBML_DOT__peg_._917 | -
isopentadecanoyl-lipoteichoic acid synthesis (n=24), linked, glucose substituted | 24 UDP-glucose + Isopentadecanoyllipoteichoic acid (n=24), linked, unsubstituted ⇌ 24 UDP + Isopentadecanoyllipoteichoic acid (n=24), linked, glucose substituted | cytosol | 2.4.1.52 | 1580__SBML_DOTZSBML_DOT__peg_._467 or 1580__SBML_DOTZSBML_DOT__peg_._468 or 1580__SBML_DOTZSBML_DOT__peg_._470 or 1580__SBML_DOTZSBML_DOT__peg_._471 | -
isopentadecanoyl-lipoteichoic acid synthesis (n=24), unlinked, D-alanine substituted | 24 ATP + 24 D-Alanine + Isopentadecanoyllipoteichoic acid (n=24), linked, unsubstituted → 24 PPi + 24 AMP + 48 H+ + Isopentadecanoyllipoteichoic acid (n=24), linked, D-alanine substituted | cytosol | - | 1580__SBML_DOTZSBML_DOT__peg_._2637 | -
CMP-N-acetylneuraminate:alpha-N-acetylneuraminyl-2,3-beta-D-galactoside alpha-2,8-N-acetylneuraminyltransferase | CMP-N-acetylneuraminate + alpha-N-Acetylneuraminyl-2,3-beta-D-galactosyl-R ⇌ CMP + H+ + alpha-N-Acetylneuraminyl-2,8-alpha-N-acetylneuraminyl-2,3-beta-D- galactosyl-R | cytosol | 2.4.99.8 | 1580__SBML_DOTZSBML_DOT__peg_._1878 | -
Lysolecithin 2,3-acylmutase | 3-Lysolecithin ⇌ 2-Lysolecithin | cytosol | 5.4.1.1 | 1580__SBML_DOTZSBML_DOT__peg_._1022 | -
3-Hydroxy-2-methylpropanoate:NAD+ oxidoreductase | NAD + 3-Hydroxyisobutyrate ⇌ NADH + H+ + 3-Oxo-2-methylpropanoate | cytosol | 1.1.1.31 | 1580__SBML_DOTZSBML_DOT__peg_._829 | -
Dihydrolipoamide:NAD+ oxidoreductase | NAD + Dihydrolipoamide ⇌ NADH + H+ + Lipoamide | cytosol | 1.8.1.4 | 1580__SBML_DOTZSBML_DOT__peg_._1632 | -
diacylglycerol kinase (n-C12:0) | ATP + 1,2-Diacyl-sn-glycerol didodecanoyl ⇌ ADP + 1,2-didodecanoyl-sn-glycerol 3-phosphate | cytosol | 2.7.1.107 | 1580__SBML_DOTZSBML_DOT__peg_._2423 | -
CDP-diacylglycerol synthetase (n-C12:0) | CTP + 1,2-didodecanoyl-sn-glycerol 3-phosphate ⇌ PPi + H+ + CDP-1,2-didodecanoylglycerol | cytosol | 2.7.7.41 | 1580__SBML_DOTZSBML_DOT__peg_._1698 | -
6-phospho-beta-D-glucosyl-(1->4)-D-glucose 6-phosphoglucohydrolase | H2O + cellobiose 6-phoshate → D-Glucose + D-glucose-6-phosphate | cytosol | 3.2.1.86 | 1580__SBML_DOTZSBML_DOT__peg_._1348 or 1580__SBML_DOTZSBML_DOT__peg_._1348 | -
8-methyl-trans-non-2-enoyl-ACP:NAD+ oxidoreductase (A-specific) | NADH + H+ + 8-methyl-trans-non-2-enoyl-ACP → NAD + 8-methyl-nonanoyl-ACP | cytosol | 1.3.1.0 | 1580__SBML_DOTZSBML_DOT__peg_._1219 | -
8-methyl-nonanoyl-ACP:malonyl-[acyl-carrier-protein] C-acyltransferase (decarboxylating) | Malonyl-acyl-carrierprotein- + 8-methyl-nonanoyl-ACP → CO2 + ACP + 10-methyl-3-oxo-undecanoyl-ACP | cytosol | 2.3.1.0 | 1580__SBML_DOTZSBML_DOT__peg_._1209 and 1580__SBML_DOTZSBML_DOT__peg_._1213 | -
myristoyl-lipoteichoic acid synthesis (n=24), linked, unsubstituted | 24 CDPglycerol + Diglucosyl-1,2 dimyristoylglycerol ⇌ 24 CMP + 24 H+ + Myristoyllipoteichoic acid (n=24), linked, unsubstituted | cytosol | 2.7.8.12 | 1580__SBML_DOTZSBML_DOT__peg_._2414 or 1580__SBML_DOTZSBML_DOT__peg_._917 | -
myristoyl-lipoteichoic acid synthesis (n=24), unlinked, D-alanine substituted | 24 ATP + 24 D-Alanine + Myristoyllipoteichoic acid (n=24), linked, unsubstituted → 24 PPi + 24 AMP + 50 H+ + Myristoyllipoteichoic acid (n=24), linked, D-alanine substituted | cytosol | - | 1580__SBML_DOTZSBML_DOT__peg_._2637 | -
myristoyl-lipoteichoic acid synthesis (n=24), linked, glucose substituted | 24 UDP-glucose + Myristoyllipoteichoic acid (n=24), linked, unsubstituted ⇌ 24 UDP + Myristoyllipoteichoic acid (n=24), linked, glucose substituted | cytosol | 2.4.1.52 | 1580__SBML_DOTZSBML_DOT__peg_._467 or 1580__SBML_DOTZSBML_DOT__peg_._468 or 1580__SBML_DOTZSBML_DOT__peg_._470 or 1580__SBML_DOTZSBML_DOT__peg_._471 | -
Undecaprenyl-diphospho-N-acetylmuramoyl-(N-acetylglucosamine)- | ATP + NH3 + Undecaprenyl-diphospho-N-acetylmuramoyl--N-acetylglucosamine-L-ala-D-glu-meso-2-6-diaminopimeloyl-D-ala-D-ala → ADP + Phosphate + H+ + Undecaprenyl-diphospho-N-acetylmuramoyl-(N-acetylglucosamine)-L-alanyl-D-glutaminyl-meso-2,6-diaminopimeloyl-D-alanyl-D-alanine | cytosol | 6.3.1.2 | 1580__SBML_DOTZSBML_DOT__peg_._1445 | -
CDP-glycerol:poly(glycerophosphate) glycerophosphotransferase | 45 CDPglycerol + N-Acetyl-beta-D-mannosaminyl-1,4-N-acetyl-D- glucosaminyldiphosphoundecaprenol ⇌ 45 CMP + 45 H+ + Prenol-45n teichoic acid | cytosol | 2.7.8.12 | (1580__SBML_DOTZSBML_DOT__peg_._2414 or 1580__SBML_DOTZSBML_DOT__peg_._917) and 1580__SBML_DOTZSBML_DOT__peg_._2412 | -
Poly(glycerol-phosphate) alpha-glucosyltransferase | 45 UDP-glucose + Prenol-45n teichoic acid ⇌ 45 UDP + Prenol-45n teichoic acid-glucose substituted | cytosol | 2.4.1.52 | 1580__SBML_DOTZSBML_DOT__peg_._467 or 1580__SBML_DOTZSBML_DOT__peg_._468 or 1580__SBML_DOTZSBML_DOT__peg_._470 or 1580__SBML_DOTZSBML_DOT__peg_._471 | -
D-alanine-poly(phosphoribitol) ligase | 45 ATP + 45 D-Alanine + Prenol-45n teichoic acid → 45 PPi + 45 AMP + 90 H+ + Prenol-45n teichoic acid-alanine substituted | cytosol | 6.1.1.13 | 1580__SBML_DOTZSBML_DOT__peg_._2634 and 1580__SBML_DOTZSBML_DOT__peg_._2635 and 1580__SBML_DOTZSBML_DOT__peg_._2637 | -
adenylate kinase (Inorganic triphosphate) | AMP + Triphosphate ⇌ ADP + PPi | cytosol | - | 1580__SBML_DOTZSBML_DOT__peg_._1163 | -
rxn04133 | H2O + 5-Hydroxyisourate → CO2 + H+ + Allantoin | cytosol | - | - | -
palmitoyl-lipoteichoic acid synthesis (n=24), linked, unsubstituted | 24 CDPglycerol + Diglucosyl-1,2 dipalmitoylglycerol ⇌ 24 CMP + 24 H+ + Palmitoyllipoteichoic acid (n=24), linked, unsubstituted | cytosol | 2.7.8.12 | 1580__SBML_DOTZSBML_DOT__peg_._2414 or 1580__SBML_DOTZSBML_DOT__peg_._917 | -
palmitoyl-lipoteichoic acid synthesis (n=24), linked, glucose substituted | 24 UDP-glucose + Palmitoyllipoteichoic acid (n=24), linked, unsubstituted ⇌ 24 UDP + Palmitoyllipoteichoic acid (n=24), linked, glucose substituted | cytosol | 2.4.1.52 | 1580__SBML_DOTZSBML_DOT__peg_._467 or 1580__SBML_DOTZSBML_DOT__peg_._468 or 1580__SBML_DOTZSBML_DOT__peg_._470 or 1580__SBML_DOTZSBML_DOT__peg_._471 | -
palmitoyl-lipoteichoic acid synthesis (n=24), unlinked, D-alanine substituted | 24 ATP + 24 D-Alanine + Palmitoyllipoteichoic acid (n=24), linked, unsubstituted → 24 PPi + 24 AMP + 48 H+ + Palmitoyllipoteichoic acid (n=24), linked, D-alanine substituted | cytosol | - | 1580__SBML_DOTZSBML_DOT__peg_._2637 | -
hydrogen peroxide reductase (thioredoxin) | H2O2 + trdrd → 2 H2O + trdox | cytosol | 1.11.1.- | Thioredoxin or Thioredoxin | -
trans-Octodec-2-enoyl-ACP:NAD+ oxidoreductase (A-specific) | NADH + H+ + trans-Octodec-2-enoyl-ACP → NAD + Octodecanoyl-ACP | cytosol | 1.3.1.0 | 1580__SBML_DOTZSBML_DOT__peg_._1219 | -
isotetradecanoyl-Diacylglycerol kinase | ATP + 1,2-Diisotetradecanoyl-sn-glycerol ⇌ ADP + 1,2-diisotetradecanoyl-sn-glycerol 3-phosphate | cytosol | 2.7.1.107 | 1580__SBML_DOTZSBML_DOT__peg_._2423 | -
isotetradecanoyl-phosphatidate cytidylyltransferase | CTP + 1,2-diisotetradecanoyl-sn-glycerol 3-phosphate ⇌ PPi + H+ + CDP-1,2-diisotetradecanoylglycerol | cytosol | 2.7.7.41 | 1580__SBML_DOTZSBML_DOT__peg_._1698 | -
diacylglycerol kinase (n-C14:0) | ATP + 1,2-Diacyl-sn-glycerol ditetradecanoyl ⇌ ADP + 1,2-ditetradecanoyl-sn-glycerol 3-phosphate | cytosol | 2.7.1.107 | 1580__SBML_DOTZSBML_DOT__peg_._2423 | -
CDP-diacylglycerol synthetase (n-C14:0) | CTP + 1,2-ditetradecanoyl-sn-glycerol 3-phosphate ⇌ PPi + H+ + CDP-1,2-ditetradecanoylglycerol | cytosol | 2.7.7.41 | 1580__SBML_DOTZSBML_DOT__peg_._1698 | -
diacylglycerol kinase (n-C16:1) | ATP + 1,2-Diacyl-sn-glycerol dihexadec-9-enoyl ⇌ ADP + 1,2-dihexadec-9-enoyl-sn-glycerol 3-phosphate | cytosol | 2.7.1.107 | 1580__SBML_DOTZSBML_DOT__peg_._2423 | -
CDP-diacylglycerol synthetase (n-C16:1) | CTP + 1,2-dihexadec-9-enoyl-sn-glycerol 3-phosphate ⇌ PPi + H+ + CDP-1,2-dihexadec-9-enoylglycerol | cytosol | 2.7.7.41 | 1580__SBML_DOTZSBML_DOT__peg_._1698 | -
2-octaprenyl-6-methoxyphenol hydroxylase | O2 + 2-Octaprenyl-6-methoxyphenol → H2O + 2-Octaprenyl-6-methoxy-1,4-benzoquinone | cytosol | - | - | -
Lysophospholipase L1 (2-acylglycerophosphoglycerol, n-C18:0) (periplasm) | H+ + ocdca + Glycerophosphoglycerol → H2O + 1-Acyl-sn-glycero-3-phosphoglycerol octadecanoyl | cytosol | 3.1.1.5 | - | -
Phospholipase A2 (phosphatidylglycerol, n-C18:0) (periplasm) | H+ + ocdca + 1-Acyl-sn-glycero-3-phosphoglycerol octadecanoyl → H2O + Phosphatidylglycerol dioctadecanoyl | cytosol | 3.1.1.4 | - | -
stearoyl-cardiolipin synthase | 2 Phosphatidylglycerol dioctadecanoyl → Glycerol + Stearoylcardiolipin (B. subtilis) | cytosol | - | - | -
TECA4S | H2O + 30 UDP-glucose + 30 UDP-N-acetyl-D-galactosamine → 30 UDP + 30 H+ + 30 UMP + tcam | cytosol | - | - | -
Adenosine 3',5'-bisphosphate 3'-phosphohydrolase | H2O + Adenosine 3-5-bisphosphate → Phosphate + AMP | cytosol | 3.1.3.7 | - | -
Hydrogen sulfide oxidation | 2 O2 + H2S → Sulfate + H+ | cytosol | - | - | -
anteisoheptadecanoyl-UDP-glucosyltransferase (monoglucosyl) | UDP-glucose + 1,2-Dianteisoheptadecanoyl-sn-glycerol → UDP + Monoglucosyl-1,2 dianteisoheptadecanoylglycerol | cytosol | - | - | -
anteisoheptadecanoyl-UDP-glucosyltransferase (diglucosyl) | UDP-glucose + Monoglucosyl-1,2 dianteisoheptadecanoylglycerol → UDP + Diglucosyl-1,2 dianteisoheptadecanoylglycerol | cytosol | - | - | -
anteisoheptadecanoyl-lipoteichoic acid synthesis (n=24), linked, unsubstituted | 24 CDPglycerol + Diglucosyl-1,2 dianteisoheptadecanoylglycerol ⇌ 24 CMP + 24 H+ + Anteisoheptadecanoyllipoteichoic acid (n=24), linked, unsubstituted | cytosol | 2.7.8.12 | 1580__SBML_DOTZSBML_DOT__peg_._2414 or 1580__SBML_DOTZSBML_DOT__peg_._917 | -
anteisoheptadecanoyl-lipoteichoic acid synthesis (n=24), linked, glucose substituted | 24 UDP-glucose + Anteisoheptadecanoyllipoteichoic acid (n=24), linked, unsubstituted ⇌ 24 UDP + Anteisoheptadecanoyllipoteichoic acid (n=24), linked, glucose substituted | cytosol | 2.4.1.52 | 1580__SBML_DOTZSBML_DOT__peg_._467 or 1580__SBML_DOTZSBML_DOT__peg_._468 or 1580__SBML_DOTZSBML_DOT__peg_._470 or 1580__SBML_DOTZSBML_DOT__peg_._471 | -
anteisoheptadecanoyl-lipoteichoic acid synthesis (n=24), unlinked, D-alanine substituted | 24 ATP + 24 D-Alanine + Anteisoheptadecanoyllipoteichoic acid (n=24), linked, unsubstituted → 24 PPi + 24 AMP + 48 H+ + Anteisoheptadecanoyllipoteichoic acid (n=24), linked, D-alanine substituted | cytosol | - | 1580__SBML_DOTZSBML_DOT__peg_._2637 | -
anteisoheptadecanoyl-lipoteichoic acid synthesis (n=24), linked, N-acetylglucosamine substituted | 24 UDP-N-acetylglucosamine + Anteisoheptadecanoyllipoteichoic acid (n=24), linked, unsubstituted → 24 UDP + Anteisoheptadecanoyllipoteichoic acid (n=24), linked, N-acetyl-D-glucosamine | cytosol | 2.7.8.- | - | -
b-ketoacyl synthetase (palmitate, n-C16:0) | 6 H2O + 14 NADP + 8 CoA + 7 CO2 + Palmitate → 14 NADPH + Acetyl-CoA + 20 H+ + 7 Malonyl-CoA | cytosol | - | - | -
Acetyl-CoA:carbon-dioxide ligase (ADP-forming) | Acetyl-CoA + Carboxybiotin-carboxyl-carrier protein → Malonyl-CoA + Holo-[carboxylase] | cytosol | 6.4.1.2 | 1580__SBML_DOTZSBML_DOT__peg_._1217 and 1580__SBML_DOTZSBML_DOT__peg_._1218 | -
biotin-carboxyl-carrier-protein:carbon-dioxide ligase (ADP-forming) | ATP + H2CO3 + Holo-[carboxylase] ⇌ ADP + Phosphate + H+ + Carboxybiotin-carboxyl-carrier protein | cytosol | 6.3.4.14 | 1580__SBML_DOTZSBML_DOT__peg_._1214 and 1580__SBML_DOTZSBML_DOT__peg_._1216 | -
Acetyl-CoA:maltose O-acetyltransferase | Acetyl-CoA + Maltose → CoA + Acetyl-maltose | cytosol | 2.3.1.79 | 1580__SBML_DOTZSBML_DOT__peg_._1052 or 1580__SBML_DOTZSBML_DOT__peg_._1058 or 1580__SBML_DOTZSBML_DOT__peg_._2171 or 1580__SBML_DOTZSBML_DOT__peg_._2620 or 1580__SBML_DOTZSBML_DOT__peg_._343 | -
Lysophospholipase L2 (2-acylglycerophosphoethanolamine, n-C18:0) | H+ + Glycerophosphoethanolamine + ocdca → H2O + 2-Acyl-sn-glycero-3-phosphoethanolamine (n-C18:0) | cytosol | 3.1.1.5 | - | -
Phospholipase A1 (phosphatidylethanolamine, n-C18:0) (periplasm) | H+ + ocdca + 2-Acyl-sn-glycero-3-phosphoethanolamine (n-C18:0) → H2O + phosphatidylethanolamine dioctadecanoyl | cytosol | 3.1.1.32 | - | -
isoheptadecanoyl-UDP-glucosyltransferase (monoglucosyl) | UDP-glucose + 1,2-Diisoheptadecanoyl-sn-glycerol → UDP + Monoglucosyl-1,2 diisoheptadecanoylglycerol | cytosol | - | - | -
isoheptadecanoyl-UDP-glucosyltransferase (diglucosyl) | UDP-glucose + Monoglucosyl-1,2 diisoheptadecanoylglycerol → UDP + Diglucosyl-1,2 diisoheptadecanoylglycerol | cytosol | - | - | -
isoheptadecanoyl-lipoteichoic acid synthesis (n=24), linked, unsubstituted | 24 CDPglycerol + Diglucosyl-1,2 diisoheptadecanoylglycerol ⇌ 24 CMP + 24 H+ + Isoheptadecanoyllipoteichoic acid (n=24), linked, unsubstituted | cytosol | 2.7.8.12 | 1580__SBML_DOTZSBML_DOT__peg_._2414 or 1580__SBML_DOTZSBML_DOT__peg_._917 | -
isoheptadecanoyl-lipoteichoic acid synthesis (n=24), linked, glucose substituted | 24 UDP-glucose + Isoheptadecanoyllipoteichoic acid (n=24), linked, unsubstituted ⇌ 24 UDP + Isoheptadecanoyllipoteichoic acid (n=24), linked, glucose substituted | cytosol | 2.4.1.52 | 1580__SBML_DOTZSBML_DOT__peg_._467 or 1580__SBML_DOTZSBML_DOT__peg_._468 or 1580__SBML_DOTZSBML_DOT__peg_._470 or 1580__SBML_DOTZSBML_DOT__peg_._471 | -
isoheptadecanoyl-lipoteichoic acid synthesis (n=24), unlinked, D-alanine substituted | 24 ATP + 24 D-Alanine + Isoheptadecanoyllipoteichoic acid (n=24), linked, unsubstituted → 24 PPi + 24 AMP + 48 H+ + Isoheptadecanoyllipoteichoic acid (n=24), linked, D-alanine substituted | cytosol | - | 1580__SBML_DOTZSBML_DOT__peg_._2637 | -
isoheptadecanoyl-lipoteichoic acid synthesis (n=24), linked, N-acetylglucosamine substituted | 24 UDP-N-acetylglucosamine + Isoheptadecanoyllipoteichoic acid (n=24), linked, unsubstituted → 24 UDP + Isoheptadecanoyllipoteichoic acid (n=24), linked, N-acetyl-D-glucosamine | cytosol | 2.7.8.- | - | -
2-octaprenylphenol hydroxylase | O2 + 2 2-Octaprenylphenol → 2 2-Octaprenyl-6-hydroxyphenol | cytosol | - | - | -
(S)-2-methylbutanoyl-CoA:oxygen 2,3-oxidoreductase | 2 H2O + 2 Tiglyl-CoA → O2 + 2 2-Methylbutyryl-CoA | cytosol | 1.3.99.2 | - | -
stearoyl-UDP-glucosyltransferase (monoglucosyl) | UDP-glucose + 1,2-Diacyl-sn-glycerol dioctadecanoyl → UDP + Monoglucosyl-1,2 distearoylglycerol | cytosol | - | - | -
stearoyl-UDP-glucosyltransferase (diglucosyl) | UDP-glucose + Monoglucosyl-1,2 distearoylglycerol → UDP + Diglucosyl-1,2 distearoylglycerol | cytosol | - | - | -
stearoyl-lipoteichoic acid synthesis (n=24), linked, unsubstituted | 24 CDPglycerol + Diglucosyl-1,2 distearoylglycerol ⇌ 24 CMP + 24 H+ + Stearoyllipoteichoic acid (n=24), linked, unsubstituted | cytosol | 2.7.8.12 | 1580__SBML_DOTZSBML_DOT__peg_._2414 or 1580__SBML_DOTZSBML_DOT__peg_._917 | -
stearoyl-lipoteichoic acid synthesis (n=24), linked, glucose substituted | 24 UDP-glucose + Stearoyllipoteichoic acid (n=24), linked, unsubstituted ⇌ 24 UDP + Stearoyllipoteichoic acid (n=24), linked, glucose substituted | cytosol | 2.4.1.52 | 1580__SBML_DOTZSBML_DOT__peg_._467 or 1580__SBML_DOTZSBML_DOT__peg_._468 or 1580__SBML_DOTZSBML_DOT__peg_._470 or 1580__SBML_DOTZSBML_DOT__peg_._471 | -
stearoyl-lipoteichoic acid synthesis (n=24), unlinked, D-alanine substituted | 24 ATP + 24 D-Alanine + Stearoyllipoteichoic acid (n=24), linked, unsubstituted → 24 PPi + 24 AMP + 48 H+ + Stearoyllipoteichoic acid (n=24), linked, D-alanine substituted | cytosol | - | 1580__SBML_DOTZSBML_DOT__peg_._2637 | -
stearoyl-lipoteichoic acid synthesis (n=24), linked, N-acetylglucosamine substituted | 24 UDP-N-acetylglucosamine + Stearoyllipoteichoic acid (n=24), linked, unsubstituted → 24 UDP + Stearoyllipoteichoic acid (n=24), linked, N-acetyl-D-glucosamine | cytosol | 2.7.8.- | - | -
S-Adenosyl-L-methionine:unsaturated-phospholipid methyltransferase (methenylating) | S-Adenosyl-L-methionine + Phospholipid olefinic fatty acid ⇌ S-Adenosyl-homocysteine + H+ + Phospholipid methylene fatty acid | cytosol | 2.1.1.16 | 1580__SBML_DOTZSBML_DOT__peg_._336 | -
S-adenosylmethione:2-demthylmenaquinone methyltransferase (menaquinone 7) | S-Adenosyl-homocysteine + H+ + Menaquinone 7 → S-Adenosyl-L-methionine + 2dmmq7 | cytosol | - | - | -
1,4-dihydroxy-2-naphthoate octaprenyltransferase | NADH + CO2 + PPi + H+ + 2dmmq7 → NAD + 1-4-Dihydroxy-2-naphthoate + all-trans-Heptaprenyl diphosphate | cytosol | - | - | -